ammonia assimilation cycle III in an organism or community that the file does not name
Subsystem of C_difficile_630 (cumbof/muODE), a genome-scale metabolic model of an organism or community that the file does not name. It holds 5 reactions and 4 genes.

reaction | equation | compartment | EC | gene rule | PMID
L-Glutamine amidohydrolase | H2O + L-Glutamine → NH3 + L-Glutamate | cytosol | 3.5.1.38, 3.5.1.1 | NC_009089_1_1599 | -
L-Glutamate:NADP+ oxidoreductase (deaminating) | H2O + NADP + L-Glutamate ⇌ H+ + NH3 + NADPH + 2-Oxoglutarate | cytosol | 1.4.1.3 | (NC_009089_1_1584 and NC_009089_1_843) or NC_009089_1_192 | -
L-Asparagine amidohydrolase | H2O + L-Asparagine → NH3 + L-Aspartate | cytosol | 3.5.1.38, 3.5.1.1 | NC_009089_1_1599 | -
L-Aspartate ammonia-lyase | L-Aspartate → NH3 + Fumarate | cytosol | 3.5.1.38, 3.5.1.1 | NC_009089_1_1599 | -
D-Glutamine amidohydrolase | H2O + D-Glutamine → NH3 + D-Glutamate | cytosol | 3.5.1.38, 3.5.1.1 | NC_009089_1_1599 | -

Genes: NC_009089_1_1584, NC_009089_1_843, NC_009089_1_192, NC_009089_1_1599